EMBL GEMs Microbacterium gubbeenense DSM 15944: Lysine metabolism
Organism: Microbacterium gubbeenense DSM 15944
6 reactions and 5 genes.
The model file names no subsystems; reactions are grouped by the subsystem or pathway that their identifiers have in BiGG, VMH, KEGG or MetaCyc, so a group may be only a fragment of its pathway.

1. Lysine oxygenase, EC 1.13.12.2
   L-Lysine + O2 -> CO2 + H+ + H2O + 5-Aminopentanamide  (cytosol)

2. APENTAMAH, EC 3.5.1.30
   H2O + 5-Aminopentanamide -> 5-Aminopentanoate + Ammonia  (cytosol)
   Genes: G510_RS0101250 [WP_029152103_1]

3. 5-aminopentanoate:2-oxoglutarate aminotransferase, EC 2.6.1.48
   2-Oxoglutarate + 5-Aminopentanoate <-> L-Glutamate + 5-Oxopentanoate  (cytosol)

4. Glutarate-semialdehyde:NAD+ oxidoreductase, EC 1.2.1.20
   H2O + NAD+ + 5-Oxopentanoate -> 2 H+ + NADH + Glutarate  (cytosol)
   Genes: G510_RS0104705 [WP_029152688_1] or WP_029153400.1 or cspE [WP_029154021_1]

5. Glutaryl-CoA synthetase, EC 6.2.1.6
   ATP + CoA + Glutarate -> ADP + Phosphate + Glutaryl-CoA  (cytosol)

6. Glutaryl-CoA dehydrogenase (citosol), EC 1.3.99.7
   FAD + H+ + Glutaryl-CoA -> Crotonoyl-CoA + CO2 + FADH2  (cytosol)
   Genes: G510_RS0102925 [WP_029152383_1]